One subsystem of Gut microbiome atlas model msp_0651, a genome-scale metabolic model of Prevotella sp. Marseille-P4119 (metagenomic species pangenome msp_0651): 6 reactions.
The model file names no subsystems; reactions are grouped by the subsystem or pathway that their identifiers have in BiGG, VMH, KEGG or MetaCyc, so a group may be only a fragment of its pathway.

1. Chloroacetaldehyde:NAD+ oxidoreductase, EC 1.2.1.3
   H2O + NAD + 2-Chloroethanal → NADH + 2 H+ + Chloroacetic acid  (cytosol)

2. rxn06926, EC 1.18.6.1
   H2O + ATP + H+ + Ethyne + Reducedferredoxin ⇌ ADP + Phosphate + Ethylene + Oxidizedferredoxin  (cytosol)

3. trans-3-Chloro-2-propene-1-ol:NAD+ oxidoreductase, EC 1.1.1.1
   NAD + trans-3-Chloro-2-propene-1-ol ⇌ NADH + H+ + 3-Chloroallyl aldehyde  (cytosol)

4. rxn03552, EC 1.2.1.3
   H2O + 3-Chloroallyl aldehyde → 3 H+ + trans-3-Chloroacrylic acid  (cytosol)

5. cis-3-Chloro-2-propene-1-ol:NAD+ oxidoreductase, EC 1.1.1.1
   NAD + cis-3-Chloro-2-propene-1-ol ⇌ NADH + H+ + cis-3-Chloroallyl aldehyde  (cytosol)

6. rxn06890, EC 1.2.1.3
   H2O + cis-3-Chloroallyl aldehyde → 3 H+ + cis-3-Chloroacrylic acid  (cytosol)

Subsystem: Chloroalkane and chloroalkene degradation